A KEGG organism pathway
Organism: Bacillus sp. KICET-1
Projected from a reference pathway through KEGG orthologs, so not all of it need apply to this organism.
Only part of this genome's gene assignments is listed here.

[Reaction sequence 1 (genes listed for only part of it)]
Step 1: D-Ribulose 5-phosphate + Formaldehyde <=> D-arabino-Hex-3-ulose 6-phosphate (R05338, EC 4.1.2.43). Catalysed by 3-hexulose-6-phosphate synthase: hxlA (OVA33_02715).
Step 2: D-arabino-Hex-3-ulose 6-phosphate <=> D-Fructose 6-phosphate. Reaction R05339.
Step 3: D-Fructose 6-phosphate <=> D-Fructose 1,6-bisphosphate. ATP + D-Fructose 6-phosphate <=> ADP + D-Fructose 1,6-bisphosphate (R00756, EC 2.7.1.11). Catalysed by 6-phosphofructokinase 1: pfkA (OVA33_10570).
Step 4: D-Fructose 1,6-bisphosphate <=> D-Glyceraldehyde 3-phosphate. Reaction R01068.

[Reaction sequence 2 (genes listed for only part of it)]
Step 1: beta-D-Glucose 6-phosphate <=> D-Glucono-1,5-lactone 6-phosphate. Reaction R02736 or R10907.
Step 2: D-Glucono-1,5-lactone 6-phosphate <=> 6-Phospho-D-gluconate. Reaction R02035.
Step 3: 6-Phospho-D-gluconate <=> D-Ribulose 5-phosphate. 6-Phospho-D-gluconate + NADP+ <=> D-Ribulose 5-phosphate + CO2 + NADPH + H+ (R01528, EC 1.1.1.44). Catalysed by 6-phosphogluconate dehydrogenase: gndA (OVA33_13095). Alternatively: 6-Phospho-D-gluconate + NAD+ <=> D-Ribulose 5-phosphate + CO2 + NADH + H+ (R10221, EC 1.1.1.343). Catalysed by 6-phosphogluconate dehydrogenase: gndA.

[Further reactions]
- Acetyl-CoA <=> Malonyl-CoA. ATP + Acetyl-CoA + HCO3- <=> ADP + Orthophosphate + Malonyl-CoA (R00742, EC 6.4.1.2). Catalysed by acetyl-CoA carboxylase, biotin carboxylase subunit: accC (OVA33_12835); acetyl-CoA carboxylase carboxyl transferase subunit beta: accD (OVA33_10560).
- Fumarate <=> (S)-Malate. (S)-Malate <=> Fumarate + H2O (R01082, EC 4.2.1.2). Catalysed by fumarate hydratase, class II: fumC (OVA33_08525).
- Pyruvate <=> Oxaloacetate. ATP + Pyruvate + HCO3- <=> ADP + Orthophosphate + Oxaloacetate (R00344, EC 6.4.1.1). Catalysed by pyruvate carboxylase: pyc (OVA33_17305).
- Succinate <=> Succinyl-CoA. ATP + Succinate + CoA <=> ADP + Orthophosphate + Succinyl-CoA (R00405, EC 6.2.1.5). Catalysed by succinyl-CoA synthetase alpha subunit: sucD (OVA33_16695); succinyl-CoA synthetase beta subunit: sucC (OVA33_16700).
- 2-Oxoglutarate <=> L-Glutamate. L-Glutamate + NADP+ + H2O <=> 2-Oxoglutarate + Ammonia + NADPH + H+ (R00248, EC 1.4.1.13). Catalysed by glutamate synthase (NADPH) large chain: gltB (OVA33_14795).
- D-Glyceraldehyde 3-phosphate <=> Glycerone phosphate (R01015, EC 5.3.1.1). Catalysed by triosephosphate isomerase (TIM): tpiA (OVA33_08020).
- Acetyl phosphate <=> Acetyl-CoA. Acetyl-CoA + Orthophosphate <=> CoA + Acetyl phosphate (R00230, EC 2.3.1.8). Catalysed by phosphate acetyltransferase: pta (OVA33_06260).
- Adenylyl sulfate <=> 3'-Phosphoadenylyl sulfate. ATP + Adenylyl sulfate <=> ADP + 3'-Phosphoadenylyl sulfate (R00509, EC 2.7.1.25). Catalysed by adenylylsulfate kinase: cysC (OVA33_16950).
- Sulfite <=> Hydrogen sulfide. Hydrogen sulfide + 3 NADP+ + 3 H2O <=> Sulfite + 3 NADPH + 3 H+ (R00858, EC 1.8.1.2). Catalysed by sulfite reductase (NADPH) hemoprotein beta-component: cysI (OVA33_08300).
- Nitrite <=> Ammonia. Ammonia + 3 NAD+ + 2 H2O <=> Nitrite + 3 NADH + 3 H+ (R00787, EC 1.7.1.4). Catalysed by nitrite reductase [NAD(P)H] large subunit: nasD (OVA33_02765).
- Nitrite <=> Ammonia. Ammonia + 3 NADP+ + 2 H2O <=> Nitrite + 3 NADPH + 3 H+ (R00789, EC 1.7.1.4). Catalysed by nitrite reductase [NAD(P)H] large subunit: nasD.
- Glycolate <=> Glyoxylate. Glycolate + Oxygen <=> Glyoxylate + Hydrogen peroxide (R00475, EC 1.1.3.15). Catalysed by glycolate dehydrogenase FAD-linked subunit: glcD (OVA33_10840).
- Glycolate <=> Glyoxylate. Glycolate + Acceptor <=> Glyoxylate + Reduced acceptor (R00476, EC 1.1.99.14). Catalysed by glycolate dehydrogenase FAD-linked subunit: glcD.
- Pyruvate <=> Phosphoenolpyruvate. ATP + Pyruvate <=> ADP + Phosphoenolpyruvate (R00200, EC 2.7.1.40). Catalysed by pyruvate kinase: pyk (OVA33_10575).
- Pyruvate <=> Acetyl-CoA. Pyruvate + CoA + NAD+ <=> Acetyl-CoA + CO2 + NADH + H+ (R00209, EC 1.2.1.104). Catalysed by pyruvate dehydrogenase E1 component subunit beta: pdhB (OVA33_17445); dihydrolipoyl dehydrogenase: lpdA (OVA33_13005), lpdA (OVA33_17435).
- L-Glutamate <=> L-Glutamine. 2 L-Glutamate + NADP+ <=> L-Glutamine + 2-Oxoglutarate + NADPH + H+ (R00114, EC 1.4.1.13). Catalysed by glutamate synthase (NADPH) large chain: gltB.
- 2-Oxoglutarate <=> Succinyl-CoA. 2-Oxoglutarate + CoA + NAD+ <=> Succinyl-CoA + CO2 + NADH + H+ (R08549, EC 1.2.1.105). Catalysed by 2-oxoglutarate dehydrogenase E1 component: sucA (OVA33_14545); dihydrolipoyl dehydrogenase: lpdA.
- L-Glutamyl-tRNA(Glu) <=> (S)-4-Amino-5-oxopentanoate. L-Glutamyl-tRNA(Glu) + NADPH + H+ <=> (S)-4-Amino-5-oxopentanoate + tRNA(Glu) + NADP+ (R04109, EC 1.2.1.70). Catalysed by glutamyl-tRNA reductase: hemA (OVA33_11130).
- Porphobilinogen <=> Hydroxymethylbilane. 4 Porphobilinogen + H2O <=> Hydroxymethylbilane + 4 Ammonia (R00084, EC 2.5.1.61). Catalysed by hydroxymethylbilane synthase: hemC (OVA33_11140).
- L-Serine <=> O-Acetyl-L-serine. L-Serine + Acetyl-CoA <=> O-Acetyl-L-serine + CoA (R00586, EC 2.3.1.30). Catalysed by serine O-acetyltransferase: cysE (OVA33_03900).
- Urea <=> HCO3- + Ammonia. Urea + 2 H2O <=> HCO3- + 2 Ammonia (R13420, EC 3.5.1.5). Catalysed by urease subunit alpha: ureC (OVA33_06745).
- 2-Deoxy-5-keto-D-gluconic acid <=> 2-Deoxy-5-keto-D-gluconic acid 6-phosphate. 2-Deoxy-5-keto-D-gluconic acid + ATP <=> 2-Deoxy-5-keto-D-gluconic acid 6-phosphate + ADP (R05661, EC 2.7.1.92). Catalysed by 5-dehydro-2-deoxygluconokinase: iolC (OVA33_05260).
- LL-2,6-Diaminoheptanedioate <=> meso-2,6-Diaminoheptanedioate (R02735, EC 5.1.1.7). Catalysed by diaminopimelate epimerase: dapF (OVA33_08965).
- 2,3,4,5-Tetrahydrodipicolinate <=> (2S,4S)-4-Hydroxy-2,3,4,5-tetrahydrodipicolinate. 2,3,4,5-Tetrahydrodipicolinate + NAD+ + H2O <=> (2S,4S)-4-Hydroxy-2,3,4,5-tetrahydrodipicolinate + NADH + H+ (R04198, EC 1.17.1.8). Catalysed by 4-hydroxy-tetrahydrodipicolinate reductase: dapB (OVA33_13875).
- 2,3,4,5-Tetrahydrodipicolinate <=> (2S,4S)-4-Hydroxy-2,3,4,5-tetrahydrodipicolinate. 2,3,4,5-Tetrahydrodipicolinate + NADP+ + H2O <=> (2S,4S)-4-Hydroxy-2,3,4,5-tetrahydrodipicolinate + NADPH + H+ (R04199, EC 1.17.1.8). Catalysed by 4-hydroxy-tetrahydrodipicolinate reductase: dapB.

[Other genes on the map]
- prpB (OVA33_12975): methylisocitrate lyase [K03417; EC 4.1.3.30]

The pathway described above: Microbial metabolism in diverse environments - Bacillus sp. KICET-1
KEGG pathway baki01120
Class: Pathway map

[Modules complete in this genome]
- Formaldehyde assimilation, ribulose monophosphate pathway (M00345)
